One subsystem of SRR9205686.asm1 (Gibbons-Lab/2021_microbiome_course_data), a genome-scale metabolic model of an organism or community that the file does not name: 16 reactions and 23 genes.
The model file names no subsystems; reactions are grouped by the subsystem or pathway that their identifiers have in BiGG, VMH, KEGG or MetaCyc, so a group may be only a fragment of its pathway.

1. AADb
   Acetate + ATP <=> Acetyl-adenylate + Diphosphate  (cytosol)
   Genes: k141_59_8

2. AADa
   Acetyl-adenylate + CoA <=> Acetyl-CoA + AMP  (cytosol)
   Genes: k141_59_8

3. Acetaldehyde dehydrogenase (acetylating), EC 1.2.1.10
   Acetaldehyde + CoA + NAD+ <=> Acetyl-CoA + H+ + NADH  (cytosol)
   Genes: k141_44_5 or k141_84_142
   Rhea 23288, 23289; KEGG R00228; MetaNetX MNXR95210

4. Phosphotransacetylase, EC 2.3.1.8
   Acetyl-CoA + Phosphate <=> Acetyl phosphate + CoA  (cytosol)
   Genes: k141_24_145 or k141_50_61
   Rhea 19521, 19522; KEGG R00230; MetaNetX MNXR103319

5. Acetate kinase, EC 2.7.2.1, 2.7.2.15
   Acetate + ATP <=> Acetyl phosphate + ADP  (cytosol)
   Genes: k141_15_225 or k141_50_62
   Rhea 11352, 11353; KEGG R00315; MetaNetX MNXR95269

6. Succinyl-CoA:acetate CoA transferase, EC 2.8.3.18
   Acetate + Succinyl-CoA <=> Acetyl-CoA + Succinate  (cytosol)
   Genes: k141_8_64
   Rhea 35711, 35712; KEGG R10343; MetaNetX MNXR104636

7. Acetyl-CoA synthetase, EC 6.2.1.1
   Acetate + ATP + CoA => Acetyl-CoA + AMP + Diphosphate  (cytosol)
   Genes: k141_21_227 or k141_59_8
   Rhea 23176, 23177; KEGG R00235; MetaNetX MNXR95413

8. Alcohol dehydrogenase (L-lactaldehyde), EC 1.1.1.21, 1.1.1.6, 1.1.1.78
   L-Lactaldehyde + NAD+ <=> H+ + Methylglyoxal + NADH  (cytosol)
   Genes: k141_33_39 or k141_77_8
   KEGG R02531, R10715; MetaNetX MNXR95715

9. Alcohol dehydrogenase (ethanol), EC 1.1.1.1, 1.1.1.71
   Ethanol + NAD+ <=> Acetaldehyde + H+ + NADH  (cytosol)
   Genes: k141_44_5 or k141_77_8 or k141_84_142
   Rhea 25290, 25291; KEGG R00754; MetaNetX MNXR95725

10. Aldose reductase (acetol)
   Acetol cytosol + H+ + NADPH => (S)-Propane-1,2-diol + NADP+  (cytosol)
   Genes: k141_33_24 or k141_33_26
   MetaNetX MNXR95789

11. D-lactate dehydrogenase, EC 1.1.1.28
   D-Lactate + NAD+ <=> H+ + NADH + Pyruvate  (cytosol)
   Genes: k141_44_64 or k141_84_101
   Rhea 16369, 16370; KEGG R00704; MetaNetX MNXR101037

12. Pyruvate formate lyase, EC 2.3.1.54
   CoA + Pyruvate => Acetyl-CoA + Formate  (cytosol)
   Genes: k141_62_27 or (k141_62_26 and k141_62_27)
   Rhea 11844, 11845; KEGG R00212; MetaNetX MNXR102514

13. Pyruvate flavodoxin oxidoreductase, EC 1.2.7.-, 1.2.7.1
   CoA + Flavodoxin (oxidized) - obsolete + H+ + Pyruvate => Acetyl-CoA + CO2 + Flavodoxin (reduced) - obsolete  (cytosol)
   Genes: k141_82_58 or (k141_15_69 and k141_82_58)
   KEGG R10866; MetaNetX MNXR102515

14. Sodium transport out via ABC system, EC 3.6.3.15, 3.6.3.7
   ATP [cytosol] + H2O [cytosol] + Sodium [cytosol] => ADP [cytosol] + H+ [cytosol] + Sodium [extracellular space] + Phosphate [cytosol]
   Genes: k141_63_173 or (k141_63_275 and k141_63_276)
   Rhea 14633, 14634; MetaNetX MNXR101802

15. Oxaloacetate decarboxylase, EC 1.1.1.38, 1.1.1.40, 4.1.1.3
   H+ + Oxaloacetate => CO2 + Pyruvate  (cytosol)
   Genes: k141_24_145 or k141_82_102
   Rhea 15641, 15642; KEGG R00217; MetaNetX MNXR102097

16. Oxaloacetate decarboxylase sodium pump
   H+ [cytosol] + 2 Sodium [cytosol] + Oxaloacetate [cytosol] => CO2 [cytosol] + 2 Sodium [periplasm] + Pyruvate [cytosol]
   Genes: k141_82_102
   MetaNetX MNXR102098

Subsystem: Pyruvate metabolism